Lipopolysaccharide biosynthesis - Azotobacter vinelandii CA
KEGG pathway avl00540
Organism: Azotobacter vinelandii CA (Prokaryotes > Bacteria > other Gammaproteobacteria > Azotobacter)
Projected from a reference pathway through KEGG orthologs, so not all of it need apply to this organism.
Class: Metabolism > Glycan biosynthesis and metabolism

Lipopolysaccharide (LPS) is the major component of the outer membrane of Gram-negative bacteria consisting of three domains: a hydrophobic anchor called lipid A, a non-repeating core oligosaccharide (OS) and a repetitive glycan polymer called O-antigen or O-polysaccharide (O-PS). The enzymes for the biosynthesis of lipid A are well conserved among Gram-negative bacterial species. The core OS connecting lipid A with O-antigen is divided into inner and outer parts. Five core types, K-12 and R1-R4, are identified in Escherichia coli, with the common inner part composed of Kdo (ketodeoxyoctulosonic acid) and Hep (heptose) residues and the outer part made of various sugar residues. O-antigen is the most variable part used for serotyping of pathogenic Escherichia coli, where about 170 types are known. All three domains are involved in toxicity, pathogenicity, antimicrobial resistance and other activities.

KDO2-lipid A biosynthesis, Raetz pathway, LpxL-LpxM type (module M00060, partly present)
(1) UDP-N-acetyl-alpha-D-glucosamine => UDP-3-O-(3-hydroxytetradecanoyl)-N-acetylglucosamine. (3R)-3-Hydroxytetradecanoyl-[acyl-carrier protein] + UDP-N-acetyl-alpha-D-glucosamine <=> Acyl-carrier protein + UDP-3-O-(3-hydroxytetradecanoyl)-N-acetylglucosamine (R04567, EC 2.3.1.129). Catalysed by UDP-N-acetylglucosamine acyltransferase: lpxA (AvCA_38870).
(2) UDP-3-O-(3-hydroxytetradecanoyl)-N-acetylglucosamine => UDP-3-O-(3-hydroxytetradecanoyl)-D-glucosamine. UDP-3-O-(3-hydroxytetradecanoyl)-N-acetylglucosamine + H2O <=> UDP-3-O-(3-hydroxytetradecanoyl)-D-glucosamine + Acetate (R04587, EC 3.5.1.108). Catalysed by UDP-3-O-[3-hydroxymyristoyl] N-acetylglucosamine deacetylase: lpxC (AvCA_13320).
(3) UDP-3-O-(3-hydroxytetradecanoyl)-D-glucosamine => UDP-2,3-bis(3-hydroxytetradecanoyl)glucosamine. UDP-3-O-(3-hydroxytetradecanoyl)-D-glucosamine + (3R)-3-Hydroxytetradecanoyl-[acyl-carrier protein] <=> UDP-2,3-bis(3-hydroxytetradecanoyl)glucosamine + Acyl-carrier protein (R04550, EC 2.3.1.191). Catalysed by UDP-3-O-[3-hydroxymyristoyl] glucosamine N-acyltransferase: lpxD (AvCA_38890).
(4) UDP-2,3-bis(3-hydroxytetradecanoyl)glucosamine => Lipid X. UDP-2,3-bis(3-hydroxytetradecanoyl)glucosamine + H2O <=> UMP + Lipid X (R04549, EC 3.6.1.54). Catalysed by UDP-2,3-diacylglucosamine hydrolase: lpxH (AvCA_23500).
(5) UDP-2,3-bis(3-hydroxytetradecanoyl)glucosamine + Lipid X => Lipid A disaccharide. UDP-2,3-bis(3-hydroxytetradecanoyl)glucosamine + Lipid X <=> UDP + Lipid A disaccharide (R04606, EC 2.4.1.182). Catalysed by lipid-A-disaccharide synthase: lpxB (AvCA_38860).
(6) Lipid A disaccharide => 2,3,2'3'-Tetrakis(3-hydroxytetradecanoyl)-D-glucosaminyl-1,6-beta-D-glucosamine 1,4'-bisphosphate. ATP + Lipid A disaccharide <=> ADP + 2,3,2'3'-Tetrakis(3-hydroxytetradecanoyl)-D-glucosaminyl-1,6-beta-D-glucosamine 1,4'-bisphosphate (R04657, EC 2.7.1.130). Catalysed by tetraacyldisaccharide 4'-kinase: lpxK (AvCA_14760).
(7) 2,3,2'3'-Tetrakis(3-hydroxytetradecanoyl)-D-glucosaminyl-1,6-beta-D-glucosamine 1,4'-bisphosphate => 3-Deoxy-D-manno-octulosonyl-lipid IV(A). 2,3,2'3'-Tetrakis(3-hydroxytetradecanoyl)-D-glucosaminyl-1,6-beta-D-glucosamine 1,4'-bisphosphate + CMP-3-deoxy-D-manno-octulosonate <=> 3-Deoxy-D-manno-octulosonyl-lipid IV(A) + CMP (R04658, EC 2.4.99.12). Catalysed by 3-deoxy-D-manno-octulosonic-acid transferase: AvCA_44610.
(8) 3-Deoxy-D-manno-octulosonyl-lipid IV(A) => KDO2-lipid IVA. 3-Deoxy-D-manno-octulosonyl-lipid IV(A) + CMP-3-deoxy-D-manno-octulosonate <=> KDO2-lipid IVA + CMP (R05074, EC 2.4.99.13). Catalysed by 3-deoxy-D-manno-octulosonic-acid transferase: AvCA_44610.
(9) KDO2-lipid IVA => Lauroyl-KDO2-lipid IV(A). Dodecanoyl-[acyl-carrier protein] + KDO2-lipid IVA <=> Lauroyl-KDO2-lipid IV(A) + Acyl-carrier protein (R05146, EC 2.3.1.241). Catalysed by Kdo2-lipid IVA lauroyltransferase/acyltransferase: htrB (AvCA_35100).
(10) Lauroyl-KDO2-lipid IV(A) => KDO2-lipid A. Reaction R05075. No gene is listed for this step.

Further reactions
- Lipid IVB => Deacyl-lipid IVB. Lipid IVB + H2O <=> Deacyl-lipid IVB + (R)-3-Hydroxymyristic acid (R12198, EC 3.1.1.-). Catalysed by lipid A 3-O-deacylase: pagL (AvCA_01920).
- 2,3,2'3'-Tetrakis(3-hydroxytetradecanoyl)-D-glucosaminyl-1,6-beta-D-glucosamine 1,4'-bisphosphate => Deacyl-lipid IVA. 2,3,2'3'-Tetrakis(3-hydroxytetradecanoyl)-D-glucosaminyl-1,6-beta-D-glucosamine 1,4'-bisphosphate + H2O <=> Deacyl-lipid IVA + (R)-3-Hydroxymyristic acid (R12199, EC 3.1.1.-). Catalysed by lipid A 3-O-deacylase: pagL.
- KDO2-lipid A => (S)-2-Hydroxymyristate-modified lipid A. KDO2-lipid A + 2-Oxoglutarate + Oxygen <=> (S)-2-Hydroxymyristate-modified lipid A + Succinate + CO2 (R12210, EC 1.14.11.-). Catalysed by beta-hydroxylase: lpxO (AvCA_51640).
- Octadecanoyl-[acyl-carrier protein] + H. pylori KDO2-lipid IVA <=> Stearoyl-KDO2-lipid IVA + Acyl-carrier protein (R12193, EC 2.3.1.-). Catalysed by Kdo2-lipid IVA lauroyltransferase/acyltransferase: htrB.
- 3-Deoxy-D-manno-octulosonyl-lipid IV(A) + CMP-3-deoxy-D-manno-octulosonate <=> Di[3-deoxy-D-manno-octulosonyl]-lipid IV(A) + CMP (R06285, EC 2.4.99.13). Catalysed by 3-deoxy-D-manno-octulosonic-acid transferase: AvCA_44610.

Other genes on the map
- AvCA_44850: lipopolysaccharide heptosyltransferase I, waaC [K02841; EC 2.4.99.23]
- AvCA_44860: lipopolysaccharide heptosyltransferase II-LPS biosynthesis, waaF [K02843; EC 2.4.99.24]
- waaP (AvCA_44830): Lipopolysaccharide kinase [K02848; EC 2.7.1.235]
- AvCA_04430: hypothetical protein [K19353; EC 2.7.8.-]
- waaG (AvCA_44840): Lipopolysaccharide core biosynthesis protein [K02844; EC 2.4.1.-]

Compounds on the reference map, across all species
UDP-N-acetyl-alpha-D-glucosamine; D-Ribulose 5-phosphate; Acyl-carrier protein; D-Arabinose 5-phosphate; 3-Deoxy-D-manno-octulosonate; Octadecanoyl-[acyl-carrier protein]; CMP-3-deoxy-D-manno-octulosonate; 3-Deoxy-D-manno-octulosonate 8-phosphate; UDP-2,3-bis(3-hydroxytetradecanoyl)glucosamine; UDP-3-O-(3-hydroxytetradecanoyl)-N-acetylglucosamine; Lipid X; 2,3,2'3'-Tetrakis(3-hydroxytetradecanoyl)-D-glucosaminyl-1,6-beta-D-glucosamine 1,4'-bisphosphate; Lipid A disaccharide; Dodecanoyl-[acyl-carrier protein]; Sedoheptulose 7-phosphate; Tetradecanoyl-[acp]; UDP-3-O-(3-hydroxytetradecanoyl)-D-glucosamine; 3-Deoxy-D-manno-octulosonyl-lipid IV(A); KDO2-lipid IVA; KDO2-lipid A; Lauroyl-KDO2-lipid IV(A); ADP-D-glycero-beta-D-manno-heptose; ADP-L-glycero-beta-D-manno-heptose; D-glycero-beta-D-manno-Heptose 7-phosphate; D-glycero-beta-D-manno-Heptose 1-phosphate; D-glycero-beta-D-manno-Heptose 1,7-bisphosphate; 4-O-Phospho-alpha-Kdo-(2->6)-lipid IVA; D-glycero-alpha-D-manno-Heptose 7-phosphate; D-glycero-alpha-D-manno-Heptose 1,7-bisphosphate; D-glycero-alpha-D-manno-Heptose 1-phosphate; GDP-D-glycero-alpha-D-manno-heptose; Lipid IIA; alpha-Kdo-(2->4)-alpha-Kdo-(2->6)-[4-P-L-Ara4N]-lipid A; (9Z)-Hexadec-9-enoyl-KDO2-lipid IV(A); KDO2-lipid A 1-diphosphate; PEtN-KDO2-lipid A; KDO2-lipid A 1-(2-aminoethyl diphosphate); KDO2-lipid A 1,4'-bis(2-aminoethyl diphosphate); Lipid IVB; Deacyl-lipid IVB; Deacyl-lipid IVA; H. pylori KDO2-lipid A; Palmitoleoyl-myristoyl-KDO2-lipid A; 3'-O-Deacylated KDO2-lipid A; C16-KDO2-lipid A; 1-Dephospho-KDO2-lipid A; 1-PEtN-KDO2-lipid A; 1-PEtN-KDO-lipid A; 4'-Dephosphorylated 1-PEtN-KDO-lipid A; H. pylori KDO-lipid A; Stearoyl-KDO2-lipid IVA; Lipid IIB; (S)-2-Hydroxymyristate-modified lipid A; H. pylori KDO2-lipid IVA

Related pathways
- Pentose phosphate pathway; Amino sugar and nucleotide sugar metabolism
